SRR9220522.asm1 (Gibbons-Lab/2021_microbiome_course_data): Valine, leucine and isoleucine degradation
Organism: an organism or community that the file does not name
5 reactions and 3 genes.
The model file names no subsystems; reactions are grouped by the subsystem or pathway that their identifiers have in BiGG, VMH, KEGG or MetaCyc, so a group may be only a fragment of its pathway.

- 3-Methylbut-2-enoyl-CoA + ATP + Bicarbonate → 3-Methylglutaconyl-CoA + ADP + H+ + Phosphate in the cytosol. Methylcrotonoyl-CoA carboxylase (EC 6.4.1.4), encoded by k141_19_289 and k141_19_290.
- 3-Methylglutaconyl-CoA + H2O ⇌ Hydroxymethylglutaryl CoA in the cytosol. Methylglutaconyl-CoA hydratase (EC 4.2.1.18), no gene assigned.
- 4-Methyl-2-oxopentanoate + CoA + NAD+ ⇌ CO2 + Isovaleryl-CoA + NADH in the cytosol. 2-oxoisovalerate dehydrogenase (acylating; 4-methyl-2-oxopentaoate) (EC 1.2.1.25), encoded by k141_10_533.
- 3-Methyl-2-oxobutanoate + CoA + NAD+ → CO2 + Isobutyryl-CoA + NADH in the cytosol. 2-oxoisovalerate dehydrogenase (acylating; 3-methyl-2-oxobutanoate) (EC 1.2.1.25), encoded by k141_10_533.
- (S)-3-Methyl-2-oxopentanoate + CoA + NAD+ → 2-Methylbutanoyl-CoA + CO2 + NADH in the cytosol. 2-oxoisovalerate dehydrogenase (acylating; 3-methyl-2-oxopentanoate) (EC 1.2.1.25), encoded by k141_10_533.

Genes: k141_19_289, k141_19_290, k141_10_533